One subsystem of Path2Models BMID000000140300, a genome-scale metabolic model of Streptococcus pneumoniae (strain 670-6B): 27 reactions and 20 genes.
The model assigns no subsystems; reactions are grouped by the KEGG pathway of their KEGG reaction, so a group may be only a fragment of its pathway. Arrows are two-way because the pipeline did not curate directions.

- (6R)-5,10-methylenetetrahydrofolate + dUMP <=> dTMP + dihydrofolate(2-) in the intracellular. 5,10-Methylenetetrahydrofolate:dUMP C-methyltransferase (EC 2.1.1.45), encoded by SP670_0728 or MetaCyc_GHX7_726_MONOMER.
- H(+) + NADH(2-) + dihydrofolate(2-) <=> (6S)-5,6,7,8-tetrahydrofolate + NAD(+) in the intracellular. 5,6,7,8-tetrahydrofolate:NAD+ oxidoreductase (EC 1.5.1.3), encoded by SP670_1656.
- H(+) + NADH(2-) + folate <=> dihydrofolate(2-) + NAD(+) in the intracellular. dihydrofolate:NAD+ oxidoreductase (EC 1.5.1.3), encoded by SP670_1656.
- H(+) + dihydrofolate(2-) + NADPH <=> NADP(+) + (6S)-5,6,7,8-tetrahydrofolate in the intracellular. 5,6,7,8-tetrahydrofolate:NADP+ oxidoreductase (EC 1.5.1.3), encoded by SP670_1656 or MetaCyc_GHX7_1651_MONOMER.
- H(+) + NADPH + folate <=> dihydrofolate(2-) + NADP(+) in the intracellular. dihydrofolate:NADP+ oxidoreductase (EC 1.5.1.3), encoded by SP670_1656.
- H(+) + (6R)-5,10-methylenetetrahydrofolate + NADPH <=> 5-methyltetrahydrofolate(2-) + NADP(+) in the intracellular. 5-methyltetrahydrofolate:NADP+ oxidoreductase (EC 1.5.1.20, 1.7.99.5), encoded by SP670_0650.
- H(+) + NADH(2-) + (6R)-5,10-methylenetetrahydrofolate <=> 5-methyltetrahydrofolate(2-) + NAD(+) in the intracellular. 5-methyltetrahydrofolate:NAD+ oxidoreductase (EC 1.5.1.20), encoded by SP670_0650 or MetaCyc_GHX7_650_MONOMER.
- L-methionine zwitterion + (6S)-5,6,7,8-tetrahydrofolate <=> homocysteine zwitterion + 5-methyltetrahydrofolate(2-) in the intracellular. 5-Methyltetrahydrofolate:L-homocysteine S-methyltransferase (EC 2.1.1.13, 2.1.1.14), encoded by SP670_0649.
- 2 H(+) + 2 reduced ferredoxin + (6R)-5,10-methylenetetrahydrofolate <=> 2 oxidized ferredoxin + 5-methyltetrahydrofolate(2-) in the intracellular. 5-methyltetrahydrofolate:ferredoxin oxidoreductase (EC 1.5.7.1), encoded by SP670_0650.
- H(+) + 5-methyltetrahydrofolate(2-) + dimethyl sulfide <=> trimethylsulfonium + (6S)-5,6,7,8-tetrahydrofolate in the intracellular. Trimethylsulfonium:tetrahydrofolate N-methyltransferase (EC 2.1.1.19), no gene assigned.
- H(+) + N(2)-formyl-N(1)-(5-phospho-D-ribosyl)glycinamide(2-) + (6S)-5,6,7,8-tetrahydrofolate <=> 10-formyltetrahydrofolate(2-) + N(1)-(5-phospho-D-ribosyl)glycinamide(1-) in the intracellular. 10-Formyltetrahydrofolate:5'-phosphoribosylglycinamide formyltransferase (EC 2.1.2.2), encoded by SP670_0126 or SP670_0128 or SP670_1050 or MetaCyc_GHX7_132_MONOMER.
- 10-formyltetrahydrofolate(2-) + 5-amino-1-(5-phospho-D-ribosyl)imidazole-4-carboxamide(2-) <=> 5-formamido-1-(5-phospho-D-ribosyl)imidazole-4-carboxamide(2-) + (6S)-5,6,7,8-tetrahydrofolate in the intracellular. 10-Formyltetrahydrofolate:5'-phosphoribosyl-5-amino-4-imidazolecarboxamide formyltransferase (EC 2.1.2.3), encoded by SP670_0128 or SP670_0126 or SP670_1050 or MetaCyc_GHX7_134_MONOMER.
- (6R)-5,10-methylenetetrahydrofolate + H2O + glycine <=> L-serine + (6S)-5,6,7,8-tetrahydrofolate in the intracellular. 5,10-Methylenetetrahydrofolate:glycine hydroxymethyltransferase (EC 2.1.2.1), encoded by SP670_1297 or MetaCyc_GHX7_1292_MONOMER.
- H2O + N(1)-(5-phospho-D-ribosyl)glycinamide(1-) + (6R)-5,10-methenyltetrahydrofolate <=> 2 H(+) + N(2)-formyl-N(1)-(5-phospho-D-ribosyl)glycinamide(2-) + (6S)-5,6,7,8-tetrahydrofolate in the intracellular. R04326 (EC 2.1.2.2), encoded by SP670_0126.
- (6S)-5,6,7,8-tetrahydrofolate + N-formylmethionyl-tRNA(fMet) <=> 10-formyltetrahydrofolate(2-) + Met-tRNA(Met) in the intracellular. 10-Formyltetrahydrofolate:L-methionyl-tRNA N-formyltransferase (EC 2.1.2.9), encoded by SP670_1828.
- H2O + (6R)-5,10-methenyltetrahydrofolate <=> H(+) + 10-formyltetrahydrofolate(2-) in the intracellular. 5,10-Methenyltetrahydrofolate 5-hydrolase (decyclizing) (EC 3.5.4.9, 6.3.4.3), encoded by SP670_1500 or MetaCyc_GHX7_1495_MONOMER.
- ATP + formate + (6S)-5,6,7,8-tetrahydrofolate <=> 10-formyltetrahydrofolate(2-) + ADP + phosphate in the intracellular. Formate:tetrahydrofolate ligase (ADP-forming) (EC 3.5.4.9, 6.3.4.3), encoded by SP670_1050 or SP670_0126 or SP670_0128 or MetaCyc_GHX7_1046_MONOMER.
- H2O + 10-formyltetrahydrofolate(2-) <=> H(+) + formate + (6S)-5,6,7,8-tetrahydrofolate in the intracellular. 10-Formyltetrahydrofolate amidohydrolase (EC 3.5.1.10), no gene assigned.
- 2 H(+) + 2 NADH(2-) + folate <=> (6S)-5,6,7,8-tetrahydrofolate + 2 NAD(+) in the intracellular. 5,6,7,8-tetrahydrofolate:NAD+ oxidoreductase (EC 1.5.1.3), encoded by SP670_1656.
- (6R)-5,10-methylenetetrahydrofolate + NAD(+) <=> NADH(2-) + (6R)-5,10-methenyltetrahydrofolate in the intracellular. 5,10-methylenetetrahydrofolate:NAD+ oxidoreductase (EC 1.5.1.15, 1.5.1.5), encoded by SP670_1500 or MetaCyc_GHX7_1495_MONOMER.
- (6R)-5,10-methylenetetrahydrofolate + NADP(+) <=> (6R)-5,10-methenyltetrahydrofolate + NADPH in the intracellular. 5,10-methylenetetrahydrofolate:NADP+ oxidoreductase (EC 1.5.1.5), encoded by SP670_1500 or MetaCyc_GHX7_1495_MONOMER.
- H(+) + ATP + 5-Formyltetrahydrofolate <=> H(+) + (6R)-5,10-methenyltetrahydrofolate + ADP + phosphate in the intracellular. 5-Formyltetrahydrofolate cyclo-ligase (ADP-forming) (EC 6.3.3.2), encoded by SP670_2234.
- 2 H(+) + 5-formimidoyltetrahydrofolate(2-) <=> NH4(+) + (6R)-5,10-methenyltetrahydrofolate in the intracellular. 5-Formiminotetrahydrofolate ammonia-lyase (cyclizing) (EC 4.3.1.4), no gene assigned.
- NH4(+) + dihydrolipoylprotein + (6R)-5,10-methylenetetrahydrofolate <=> (6S)-5,6,7,8-tetrahydrofolate + S(8)-aminomethyldihydrolipoylprotein in the intracellular. S-aminomethyldihydrolipoylprotein:(6S)-tetrahydrofolate aminomethyltransferase (ammonia-forming) (EC 2.1.2.10), encoded by SP670_1297.
- 2 H(+) + 2 NADPH + folate <=> 2 NADP(+) + (6S)-5,6,7,8-tetrahydrofolate in the intracellular. 5,6,7,8-tetrahydrofolate:NADP+ oxidoreductase (EC 1.5.1.3), encoded by SP670_1656.
- D-alanine zwitterion + (6R)-5,10-methylenetetrahydrofolate + H2O <=> 2-methylserine zwitterion + (6S)-5,6,7,8-tetrahydrofolate in the intracellular. 5,10-Methylenetetrahydrofolate:D-alanine 2-hydroxymethyltransferase (EC 2.1.2.7), encoded by SP670_1297.
- glycine + 5-formimidoyltetrahydrofolate(2-) <=> N-formimidoylglycine zwitterion + (6S)-5,6,7,8-tetrahydrofolate in the intracellular. 5-Formiminotetrahydrofolate:glycine N-formiminotransferase (EC 2.1.2.4), encoded by MetaCyc_GHX7_2276_MONOMER.

Subsystem: One carbon pool by folate